One subsystem of BiGGr 562_33282, a genome-scale metabolic model of Escherichia coli (genome 562.33282): 208 reactions and 204 genes.
The model file names no subsystems; reactions are grouped by the subsystem or pathway that their identifiers have in BiGG, VMH, KEGG or MetaCyc, so a group may be only a fragment of its pathway.

reaction | equation | compartment | EC | gene rule | PMID
phosphopentomutase | alpha-D-ribose 1-phosphate(2-) ⇌ D-ribofuranose 5-phosphate(2-) | cytosol | 5.4.2, 5.4.2.2, 5.4.2.7 | MJBJOAOO_04101 | -
ribose 5-phosphate phosphatase | water + D-ribofuranose 5-phosphate(2-) → hydrogenphosphate + D-ribofuranose | cytosol | - | MJBJOAOO_01802 or MJBJOAOO_01082 or MJBJOAOO_03388 or MJBJOAOO_01476 or MJBJOAOO_00006 | -
ribokinase | ATP(4-) + D-ribofuranose → ADP(3-) + hydron + D-ribofuranose 5-phosphate(2-) | cytosol | 2.7.1.15 | MJBJOAOO_04794 | -
Propionate kinase | ADP(3-) + propanoyl phosphate(2-) ⇌ ATP(4-) + propionate | cytosol | 2.7.2.15 | MJBJOAOO_00590 | -
xylulokinase | ATP(4-) + D-xylulose → ADP(3-) + hydron + D-xylulose 5-phosphate(2-) | cytosol | 2.7.1.17 | MJBJOAOO_04020 or MJBJOAOO_00145 | -
galactokinase | ATP(4-) + alpha-D-galactose ⇌ ADP(3-) + alpha-D-galactose 1-phosphate(2-) + hydron | cytosol | 2.7.1.6 | MJBJOAOO_03307 | -
UDPglucose--hexose-1-phosphate uridylyltransferase | alpha-D-galactose 1-phosphate(2-) + UDP-alpha-D-glucose(2-) ⇌ D-glucopyranose 1-phosphate(2-) + UDP-alpha-D-galactose(2-) | cytosol | 2.7.7.12 | MJBJOAOO_03306 | -
phosphoglucomutase | D-glucopyranose 1-phosphate(2-) ⇌ D-glucopyranose 6-phosphate(2-) | cytosol | 5.4.2.2, 5.4.2.5, 5.4.2.8 | MJBJOAOO_01082 or MJBJOAOO_03374 or MJBJOAOO_02396 | -
alpha,alpha-trehalose-phosphate synthase (UDP-forming) | D-glucopyranose 6-phosphate(2-) + UDP-alpha-D-glucose(2-) → hydron + alpha,alpha-trehalose 6-phosphate(2-) + UDP(3-) | cytosol | 2.4.1.15 | MJBJOAOO_02997 | -
Cinnamate dioxygenase | trans-cinnamate + hydron + NADH(2-) + dioxygen → (E)-3-[(5S,6R)-5,6-dihydroxycyclohexa-1,3-dienyl]acrylate + NAD(1-) | cytosol | 1.14.12.19 | MJBJOAOO_01197 and MJBJOAOO_01201 and MJBJOAOO_01199 and MJBJOAOO_01200 | -
2,3-dihydroxycinnamate dehydrogenase | (E)-3-[(5S,6R)-5,6-dihydroxycyclohexa-1,3-dienyl]acrylate + NAD(1-) → trans-caffeate + hydron + NADH(2-) | cytosol | 1.3.1.87 | MJBJOAOO_01198 | -
2,3-dihydroxycinnamate 1,2-dioxygenase | trans-caffeate + dioxygen → hydron + 2-hydroxy-6-oxonona-2,4,7-trienedioate | cytosol | 1.13.11.16 | MJBJOAOO_03742 | -
lacaldehyde reductase (S-propane-1,2-diol forming) | hydron + (S)-lactaldehyde + NADH(2-) ⇌ (S)-propane-1,2-diol + NAD(1-) | cytosol | 1.1.1.77 | MJBJOAOO_00971 | -
aldehyde dehydrogenase (butanal, NAD) | butanal + water + NAD(1-) → butyrate + 2 hydron + NADH(2-) | cytosol | - | - | -
Acetyl-CoA:butyrate-CoA transferase | acetyl-CoA(4-) + butyrate → acetate + butyryl-CoA(4-) | cytosol | 2.8.3.8 | GAP | -
alcohol dehydrogenase (glycerol) | D-glyceraldehyde + hydron + NADH(2-) ⇌ glycerol + NAD(1-) | cytosol | 1.1.1.21, 1.1.1.72 | MJBJOAOO_02530 or MJBJOAOO_02318 | -
glycerol kinase | ATP(4-) + glycerol → ADP(3-) + sn-glycerol 3-phosphate(2-) + hydron | cytosol | 2.7.1.30 | MJBJOAOO_04615 | -
glycerol-3-phosphatase | sn-glycerol 3-phosphate(2-) + water → glycerol + hydrogenphosphate | cytosol | 3.1.3.2, 3.1.3.21 | MJBJOAOO_01802 or MJBJOAOO_03388 | -
Glycerol dehydrogenase | glycerol + NAD(1-) → dihydroxyacetone + hydron + NADH(2-) | cytosol | 1.1.1.6 | MJBJOAOO_04592 | -
Dihydroxyacetone phosphotransferase | dihydroxyacetone + phosphonatoenolpyruvate → glycerone phosphate(2-) + pyruvate | cytosol | 2.7.1.121 | MJBJOAOO_02275 and MJBJOAOO_02273 and MJBJOAOO_01369 and MJBJOAOO_01370 and MJBJOAOO_02274 | -
Rhamnulose-1-phosphate aldolase | L-rhamnulose 1-phosphate(2-) ⇌ glycerone phosphate(2-) + (S)-lactaldehyde | cytosol | 4.1.2.19 | MJBJOAOO_04638 | -
Tagatose-bisphosphate aldolase | D-tagatofuranose 1,6-bisphosphate(4-) ⇌ glycerone phosphate(2-) + glyceraldehyde 3-phosphate(2-) | cytosol | 4.1.2.40 | (MJBJOAOO_00575 and MJBJOAOO_00568) or (MJBJOAOO_01662 and MJBJOAOO_01661) | -
glycerol-3-phosphate dehydrogenase (NADP) | sn-glycerol 3-phosphate(2-) + NADP(3-) ⇌ glycerone phosphate(2-) + hydron + NADPH(4-) | cytosol | 1.1.1.94 | MJBJOAOO_00095 | -
L-fuculose 1-phosphate aldolase | L-fuculose 1-phosphate(2-) ⇌ glycerone phosphate(2-) + (S)-lactaldehyde | cytosol | 4.1.2.17 | MJBJOAOO_01029 or MJBJOAOO_00970 | -
alkaline phosphatase | glycerone phosphate(2-) + water → dihydroxyacetone + hydrogenphosphate | cytosol | 3.1.3, 3.1.3.1, 3.1.3.2 | MJBJOAOO_01082 | -
lactaldehyde dehydrogenase | water + (S)-lactaldehyde + NAD(1-) → 2 hydron + (S)-lactate + NADH(2-) | cytosol | 1.2.1.22 | MJBJOAOO_02462 | -
sorbitol-6-phosphate dehydrogenase | NAD(1-) + D-glucitol 6-phosphate(2-) ⇌ beta-D-fructofuranose 6-phosphate(2-) + hydron + NADH(2-) | cytosol | 1.1.1.140 | MJBJOAOO_01066 | -
mannose-6-phosphate isomerase | alpha-D-mannose 6-phosphate(2-) ⇌ beta-D-fructofuranose 6-phosphate(2-) | cytosol | 5.3.1.8 | MJBJOAOO_02702 | -
mannitol-1-phosphate 5-dehydrogenase | D-mannitol 1-phosphate(2-) + NAD(1-) ⇌ beta-D-fructofuranose 6-phosphate(2-) + hydron + NADH(2-) | cytosol | 1.1.1.17 | MJBJOAOO_00106 | -
D-fructose 6-phosphate phosphatase | beta-D-fructofuranose 6-phosphate(2-) + water → beta-D-fructofuranose + hydrogenphosphate | cytosol | - | MJBJOAOO_01802 or MJBJOAOO_00006 or MJBJOAOO_01082 or MJBJOAOO_01476 or MJBJOAOO_04724 | -
xylose isomerase | D-glucopyranose ⇌ beta-D-fructofuranose | cytosol | 5.3.1.5 | MJBJOAOO_00144 | -
hexokinase (D-fructose:ATP) | ATP(4-) + beta-D-fructofuranose → ADP(3-) + beta-D-fructofuranose 6-phosphate(2-) + hydron | cytosol | 2.7.1.1, 2.7.1.4 | MJBJOAOO_03704 | -
Allulose 6-phosphate epimerase | D-psicose 6-phosphate(2-) ⇌ beta-D-fructofuranose 6-phosphate(2-) | cytosol | 5.1.3, 5.1.3.- | GAP | -
Galactitol-1-phosphate dehydrogenase | galactitol 1-phosphate(2-) + NAD(1-) ⇌ hydron + NADH(2-) + D-tagatopyranose 1-phosphate(2-) | cytosol | 1.1.1.251, 1.1.1. | MJBJOAOO_01666 | -
Mannonate oxidoreductase | D-mannonate + NAD(1-) ⇌ D-fructofuranuronate + hydron + NADH(2-) | cytosol | 1.1.1.57 | MJBJOAOO_02602 | -
glucuronate isomerase (D-glucuronate) | D-glucopyranuronate ⇌ D-fructofuranuronate | cytosol | 5.3.1.12 | MJBJOAOO_00615 | -
tagaturonate reductase | D-altronate + NAD(1-) ⇌ hydron + NADH(2-) + D-tagaturonate | cytosol | 1.1.1.58 | MJBJOAOO_02573 | -
2-dehydro-L-gulonate reductase (NADH) | 2-dehydro-L-idonate + hydron + NADH(2-) → L-idonate + NAD(1-) | cytosol | - | MJBJOAOO_00156 | -
L-idonate 5-dehydrogenase | 5-dehydro-D-gluconate + hydron + NADH(2-) ⇌ L-idonate + NAD(1-) | cytosol | 1.1.1.264, 1.1.1.366 | GAP | -
2,3-dihydroxyphenylpropionate dehydrogenase | 3-(cis-5,6-dihydroxycyclohexa-1,3-dienyl)propanoate + NAD(1-) → 3-(2,3-dihydroxyphenyl)propanoate + hydron + NADH(2-) | cytosol | 1.3.1.87 | MJBJOAOO_01198 | -
2,3-dihydroxypheylpropionate 1,2-dioxygenase | 3-(2,3-dihydroxyphenyl)propanoate + dioxygen → hydron + 2-hydroxy-6-oxonona-2,4-dienedioate | cytosol | 1.13.11.16 | MJBJOAOO_03742 | -
2,5-diketo-D-gluconate reductase (NADPH) | 2,5-didehydro-D-gluconate + hydron + NADPH(4-) → 5-dehydro-D-gluconate + NADP(3-) | cytosol | 1.1.1, 1.1.1.215 | MJBJOAOO_00156 | -
5-keto-D-gluconate 5-reductase | D-gluconate + NAD(1-) ⇌ 5-dehydro-D-gluconate + hydron + NADH(2-) | cytosol | - | MJBJOAOO_00927 | -
L-indonate 5-dehydrogenase (NADP) | 5-dehydro-D-gluconate + hydron + NADPH(4-) → L-idonate + NADP(3-) | cytosol | 1.1.1.264 | GAP | -
aldehyde dehydrogenase (acetaldehyde, NADP) | acetaldehyde + water + NADP(3-) → acetate + 2 hydron + NADPH(4-) | cytosol | 1.2.1.-, 1.2.1.4, 1.2.1.5 | MJBJOAOO_00120 or MJBJOAOO_00690 or MJBJOAOO_00696 or MJBJOAOO_03604 or MJBJOAOO_04258 | -
2-dehydro-L-gulonate reductase (NADPH) | 2-dehydro-L-idonate + hydron + NADPH(4-) → L-idonate + NADP(3-) | cytosol | - | MJBJOAOO_00156 | -
gamma-glutamyl-gamma aminobutyric acid dehydrogenase | gamma-glutamyl-gamma-aminobutyraldehyde + water + NADP(3-) ⇌ 4-(L-gamma-glutamylamino)butanoate + 2 hydron + NADPH(4-) | cytosol | 1.2.1.- | MJBJOAOO_02379 | -
gamma-glutamyl-gamma-aminobutyric acid hydrolase | 4-(L-gamma-glutamylamino)butanoate + water → gamma-aminobutyric acid + L-glutamate(1-) | cytosol | 3.5.1.94 | MJBJOAOO_02377 | -
gamma glutamyl putrescine synthase | ATP(4-) + L-glutamate(1-) + 1,4-butanediammonium → ADP(3-) + gamma-L-glutamylputrescinium(1+) + hydron + hydrogenphosphate | cytosol | 6.3.1.11 | MJBJOAOO_02376 | -
gamma glutamyl putrescine oxidase | gamma-L-glutamylputrescinium(1+) + water + dioxygen → gamma-glutamyl-gamma-aminobutyraldehyde + hydrogen peroxide + ammonium | cytosol | - | MJBJOAOO_02380 | -
Hydroxypyruvate reductase (NADPH) | hydron + 3-hydroxypyruvate + NADPH(4-) → D-glycerate + NADP(3-) | cytosol | 1.1.1, 1.1.1.79, 1.1.1.81 | MJBJOAOO_02059 or MJBJOAOO_00156 | -
aldehyde dehydrogenase (propanal, NADP) | water + NADP(3-) + propanal → 2 hydron + NADPH(4-) + propionate | cytosol | - | MJBJOAOO_00120 or MJBJOAOO_04258 or MJBJOAOO_00690 | -
3-keto-L-gulonate 6-phosphate decarboxylase | 3-dehydro-L-gulonate 6-phosphate + hydron → carbon dioxide + L-xylulose 5-phosphate(2-) | cytosol | 4.1.1.85 | MJBJOAOO_04329 or MJBJOAOO_00128 | -
L-xylulose 5-phosphate 3-epimerase | L-xylulose 5-phosphate(2-) → L-ribulose 5-phosphate(2-) | cytosol | 5.-.-.-, 5.1.3.22 | MJBJOAOO_04328 or MJBJOAOO_00127 | -
L-ribulose-phosphate 4-epimerase | L-ribulose 5-phosphate(2-) ⇌ D-xylulose 5-phosphate(2-) | cytosol | 5.1.3.4 | MJBJOAOO_04022 or MJBJOAOO_04327 or MJBJOAOO_00126 | -
2,3 dioxo-L-gulonate reductase | 2,3-diketogulonate + hydron + NADH(2-) → 3-dehydro-L-gulonate + NAD(1-) | cytosol | 1.1.1.130 | MJBJOAOO_00134 | -
3-keto-L-gulonate kinase | 3-dehydro-L-gulonate + ATP(4-) → 3-dehydro-L-gulonate 6-phosphate + ADP(3-) + hydron | cytosol | 2.7.1.53 | MJBJOAOO_00129 | -
2,5-diketo-D-gluconate reductase | 2,5-didehydro-D-gluconate + hydron + NADPH(4-) → 2-dehydro-L-idonate + NADP(3-) | cytosol | - | MJBJOAOO_00689 or MJBJOAOO_03877 | -
2-Dehydro-L-gulonate reductase to gluconate (NADH) | 2-dehydro-L-idonate + hydron + NADH(2-) → D-gluconate + NAD(1-) | cytosol | - | MJBJOAOO_00156 | -
ureidoglycolate dehydrogenase | NAD(1-) + (-)-ureidoglycolate → hydron + NADH(2-) + oxalurate | cytosol | 1.1.1.154, 1.1.1.350 | MJBJOAOO_03582 | -
3-(3-hydroxy-phenyl)propionate hydroxylase | 3-(3-hydroxyphenyl)propanoate + hydron + NADH(2-) + dioxygen → 3-(2,3-dihydroxyphenyl)propanoate + water + NAD(1-) | cytosol | 1.14.13.127 | MJBJOAOO_03743 | -
malate decarboxylating oxidoreductase (decarboxylating) | (R)-malate(2-) + NAD(1-) → carbon dioxide + NADH(2-) + pyruvate | cytosol | 1.1.1.83 | MJBJOAOO_02884 | -
Hydroxypyruvate reductase (NADH) | hydron + 3-hydroxypyruvate + NADH(2-) → D-glycerate + NAD(1-) | cytosol | 1.1.1.26, 1.1.1.29, 1.1.1.81 | MJBJOAOO_02059 or MJBJOAOO_00156 | -
L-galactonate oxidoreductase | L-galactonate + NAD(1-) → hydron + NADH(2-) + D-tagaturonate | cytosol | 1.1.1. | MJBJOAOO_04182 | -
Phenylpropanoate Dioxygenase | hydron + NADH(2-) + dioxygen + 3-phenylpropionate → 3-(cis-5,6-dihydroxycyclohexa-1,3-dienyl)propanoate + NAD(1-) | cytosol | 1.14.12.19 | MJBJOAOO_01197 and MJBJOAOO_01201 and MJBJOAOO_01199 and MJBJOAOO_01200 | -
aldehyde dehydrogenase (phenylacetaldehyde, NAD) | water + NAD(1-) + phenylacetaldehyde ⇌ 2 hydron + NADH(2-) + phenylacetate | cytosol | 1.2.1.39, 1.2.1.5 | MJBJOAOO_02436 | -
3-hydroxycinnamate hydroxylase | trans-3-coumarate + hydron + NADH(2-) + dioxygen → trans-caffeate + water + NAD(1-) | cytosol | 1.14.13.127 | MJBJOAOO_03743 | -
7-?-hydroxysteroid dehydrogenase | Cholate c + NAD(1-) → 3alpha,12alpha-dihydroxy-7-oxo-5beta-cholanate + hydron + NADH(2-) | cytosol | - | MJBJOAOO_02708 | -
Propane-1,2-diol:NADP+ 1-oxidoreductase | hydron + (R)-lactaldehyde + NADPH(4-) → (R)-propane-1,2-diol + NADP(3-) | cytosol | 1.1.1 | MJBJOAOO_03765 | -
oxepin-CoA hydrolase/ 3-oxo-5,6-dehydrosuberyl-CoA semialdehyde dehydrogenase (NADP+) | 2-oxepin-2(3H)-ylideneacetyl-CoA(4-) + 2 water + NADP(3-) → 3-oxo-5,6-dehydrosuberyl-CoA(5-) + 2 hydron + NADPH(4-) | cytosol | - | MJBJOAOO_02438 | -
3-oxo-5,6-dehydrosuberyl-CoA thiolase | 3-oxo-5,6-dehydrosuberyl-CoA(5-) + coenzyme A(4-) → 2,3-didehydroadipoyl-CoA(5-) + acetyl-CoA(4-) | cytosol | 2.3.1.223 | MJBJOAOO_02449 and MJBJOAOO_02446 | -
2,3-dehydroadipyl-CoA hydratase | 2,3-didehydroadipoyl-CoA(5-) + water ⇌ (3S)-hydroxyadipyl-CoA(5-) | cytosol | 4.2.1.17 | MJBJOAOO_02445 | -
3-hydroxyadipyl-CoA dehydrogenase (NAD+) | (3S)-hydroxyadipyl-CoA(5-) + NAD(1-) ⇌ hydron + NADH(2-) + 3-oxoadipyl-CoA(5-) | cytosol | 1.1.1.157, 1.1.1.35 | MJBJOAOO_02447 | -
Methylmalonyl-CoA decarboxylase | hydron + (S)-methylmalonyl-CoA(5-) → carbon dioxide + propionyl-CoA(4-) | cytosol | 4.1.1.41, 4.1.1.9 | MJBJOAOO_00855 | -
Propanoyl-CoA: succinate CoA-transferase | propionyl-CoA(4-) + succinate(2-) → propionate + succinyl-CoA(5-) | cytosol | 2.8.3.1 | MJBJOAOO_00854 | -
acetate-CoA ligase (ADP-forming) | ATP(4-) + coenzyme A(4-) + propionate → ADP(3-) + hydrogenphosphate + propionyl-CoA(4-) | cytosol | 6.2.1.13 | MJBJOAOO_04453 or MJBJOAOO_03756 | -
Phosphate acetyltransferase | hydrogenphosphate + propionyl-CoA(4-) → coenzyme A(4-) + propanoyl phosphate(2-) | cytosol | 2.3.1.222, 2.3.1.8 | MJBJOAOO_01472 | -
phenylacetate-CoA ligase | ATP(4-) + coenzyme A(4-) + phenylacetate → adenosine 5'-monophosphate(2-) + phenylacetyl-CoA(4-) + diphosphate(3-) | cytosol | 6.2.1.30 | MJBJOAOO_02450 | -
phenylacetyl-CoA thioesterase | water + phenylacetyl-CoA(4-) → coenzyme A(4-) + hydron + phenylacetate | cytosol | - | MJBJOAOO_02448 | -
maltose O-acetyltransferase | acetyl-CoA(4-) + maltose ⇌ 1-O-acetylmaltose + coenzyme A(4-) | cytosol | 2.3.1.79 | MJBJOAOO_03638 | -
D-glucose O-acetyltransferase | acetyl-CoA(4-) + D-glucopyranose ⇌ 6-O-acetyl-beta-D-glucose + coenzyme A(4-) | cytosol | 2.3.1.79 | MJBJOAOO_03638 | -
2-Oxobutanoate formate lyase | 2-oxobutanoate + coenzyme A(4-) → formate + propionyl-CoA(4-) | cytosol | 2.3.1, 2.3.1.54 | (MJBJOAOO_01930 and MJBJOAOO_01931 and MJBJOAOO_01160) or (MJBJOAOO_01930 and MJBJOAOO_01931) or (MJBJOAOO_01930 and MJBJOAOO_00591) | -
Formyl-CoA Transferase | formyl-CoA(4-) + oxalate(2-) ⇌ formate + oxalyl-CoA(5-) | cytosol | 2.8.3.16 | MJBJOAOO_01407 | -
Oxalyl-CoA decarboxylase | hydron + oxalyl-CoA(5-) → carbon dioxide + formyl-CoA(4-) | cytosol | 4.1.1.8 | MJBJOAOO_01408 | -
2-methylcitrate synthase | water + oxaloacetate(2-) + propionyl-CoA(4-) → 2-methylcitrate(3-) + coenzyme A(4-) + hydron | cytosol | 2.3.3.5 | MJBJOAOO_03758 | -
2-methylcitrate dehydratase | 2-methylcitrate(3-) → (Z)-but-2-ene-1,2,3-tricarboxylate + water | cytosol | 4.2.1.79 | MJBJOAOO_03757 | -
2-methylisocitrate dehydratase | (Z)-but-2-ene-1,2,3-tricarboxylate + water ⇌ (2S,3R)-3-hydroxybutane-1,2,3-tricarboxylate | cytosol | 4.2.1.99 | MJBJOAOO_03968 | -
methylisocitrate lyase | (2S,3R)-3-hydroxybutane-1,2,3-tricarboxylate ⇌ pyruvate + succinate(2-) | cytosol | 4.1.3.30 | MJBJOAOO_03759 | -
2-dehydro-3-deoxy-6-phosphogalactonate aldolase | 6-phosphonato-2-dehydro-3-deoxy-D-galactate(3-) ⇌ glyceraldehyde 3-phosphate(2-) + pyruvate | cytosol | 4.1.2.21, 4.1.2.55 | MJBJOAOO_00010 | -
Glyceraldehyde-3-phosphate phosphatase | glyceraldehyde 3-phosphate(2-) + water → D-glyceraldehyde + hydrogenphosphate | cytosol | - | MJBJOAOO_02819 | -
2-keto-3-deoxy-L-rhamnonate aldolase | 2-dehydro-3-deoxy-L-rhamnonate ⇌ (S)-lactaldehyde + pyruvate | cytosol | - | MJBJOAOO_01518 | -
lacaldehyde reductase (S-propane-1,2-diol forming) | hydron + (S)-lactaldehyde + NADPH(4-) → (S)-propane-1,2-diol + NADP(3-) | cytosol | - | MJBJOAOO_03765 | -
1,3-propanediol dehydrogenase | 3-hydroxypropanal + hydron + NADPH(4-) ⇌ propane-1,3-diol + NADP(3-) | cytosol | - | MJBJOAOO_00690 | -
acrylyl-CoA reductase | NADP(3-) + propionyl-CoA(4-) ⇌ hydron + NADPH(4-) + acryloyl-CoA(4-) | cytosol | 1.3.1.-, 1.3.1.84 | MJBJOAOO_00459 | -
2,5-diketo-D-gluconate reductase (NADH) | 2,5-didehydro-D-gluconate + hydron + NADH(2-) → 5-dehydro-D-gluconate + NAD(1-) | cytosol | - | MJBJOAOO_00156 | -
5-dehydro-D-gluconate reductase | 5-dehydro-D-gluconate + hydron + NADPH(4-) → D-gluconate + NADP(3-) | cytosol | 1.1.1, 1.1.1.69 | GAP | -
3-Hydroxypropanal Dehydrogenase | 3-hydroxypropanal + water + NAD(1-) → 3-hydroxypropionate + 2 hydron + NADH(2-) | cytosol | - | MJBJOAOO_02379 | -
2-Dehydro-L-gulonate reductase to gluconate (NADPH) | 2-dehydro-L-idonate + hydron + NADPH(4-) → D-gluconate + NADP(3-) | cytosol | - | MJBJOAOO_00156 | -
NADPH-dependent curcumin reductase | curcumin + hydron + NADPH(4-) → dihydrocurcumin + NADP(3-) | cytosol | - | MJBJOAOO_02496 | -
NADPH-dependent dihydrocurcumin reductase | dihydrocurcumin + hydron + NADPH(4-) → NADP(3-) + tetrahydrocurcumin | cytosol | - | MJBJOAOO_02496 | -
3-sulfolactaldehyde reductase | hydron + NADH(2-) + 3-sulfolactaldehyde(1-) → 3-sulfopropanediol(1-) + NAD(1-) | cytosol | - | MJBJOAOO_04665 | -
myo-Inositol:oxygen oxidoreductase | myo-inositol + dioxygen ⇌ D-glucopyranuronate + water + hydron | cytosol | 1.13.99.1 | MJBJOAOO_00229 | -
ring 1,2-phenylacetyl-CoA epoxidase (NADPH) | hydron + NADPH(4-) + dioxygen + phenylacetyl-CoA(4-) → water + NADP(3-) + 2-(1,2-epoxy-1,2-dihydrophenyl)acetyl-CoA(4-) | cytosol | - | MJBJOAOO_02443 and MJBJOAOO_02440 and MJBJOAOO_02444 and MJBJOAOO_02441 and MJBJOAOO_02442 | -
ring 1,2-epoxyphenylacetyl-CoA isomerase (oxepin-CoA forming) | 2-(1,2-epoxy-1,2-dihydrophenyl)acetyl-CoA(4-) ⇌ 2-oxepin-2(3H)-ylideneacetyl-CoA(4-) | cytosol | - | MJBJOAOO_02446 | -
2-dehydro-3-deoxy-D-arabinonate Aldolase | 2-dehydro-3-deoxy-D-arabinonate ⇌ (Z)-1,2-ethenediol + pyruvate | cytosol | - | GAP | -
Methylmalonyl-CoA mutase | succinyl-CoA(5-) → (S)-methylmalonyl-CoA(5-) | cytosol | - | MJBJOAOO_00857 | -
acetyl-CoA:acetoacetyl-CoA transferase | acetoacetate + acetyl-CoA(4-) → acetoacetyl-CoA(4-) + acetate | cytosol | 2.8.3.8, 2.8.3.9 | MJBJOAOO_02785 | -
Acetyl-CoA:hexanoate-CoA transferase | acetyl-CoA(4-) + hexanoate → acetate + hexanoyl-CoA(4-) | cytosol | 2.8.3.8 | GAP | -
glucuronate isomerase (D-galacturonate) | aldehydo-D-galacturonate ⇌ D-tagaturonate | cytosol | 5.3.1.12 | MJBJOAOO_00615 | -
2-hydroxy-6-ketonona-2,4-dienedioic acid hydrolase | water + 2-hydroxy-6-oxonona-2,4-dienedioate → hydron + 2-oxopent-4-enoate + succinate(2-) | cytosol | 3.7.1.14 | MJBJOAOO_03741 | -
2-oxopent-4-enoate hydratase | water + 2-oxopent-4-enoate → (S)-4-hydroxy-2-oxopentanoate | cytosol | 4.2.1.80 | MJBJOAOO_03740 | -
4-hydroxy-2-oxopentanoate aldolase | (S)-4-hydroxy-2-oxopentanoate → acetaldehyde + pyruvate | cytosol | 4.1.2, 4.1.2.n4, 4.1.3.39 | MJBJOAOO_03738 | -
2-hydroxy-6-ketononotrienedioate hydrolase | water + 2-hydroxy-6-oxonona-2,4,7-trienedioate → fumarate(2-) + hydron + 2-oxopent-4-enoate | cytosol | 3.7.1.14 | MJBJOAOO_03741 | -
trehalose-6-phosphate hydrolase | water + alpha,alpha-trehalose 6-phosphate(2-) → D-glucopyranose 6-phosphate(2-) + D-glucopyranose | cytosol | 3.2.1.122, 3.2.1.93 | MJBJOAOO_04281 | -
Fructoselysine phosphate deglycase | fructoselysine 6-phosphate(1-) + water ⇌ D-glucopyranose 6-phosphate(2-) + L-lysinium(1+) | cytosol | - | MJBJOAOO_00353 | -
trehalose-phosphatase | water + alpha,alpha-trehalose 6-phosphate(2-) → hydrogenphosphate + alpha,alpha-trehalose | cytosol | 3.1.3.12 | MJBJOAOO_02998 | -
alpha,alpha-trehalase | water + alpha,alpha-trehalose → 2 D-glucopyranose | cytosol | 3.2.1.28 | MJBJOAOO_00195 | -
UDPglucose 4-epimerase | UDP-alpha-D-glucose(2-) ⇌ UDP-alpha-D-galactose(2-) | cytosol | 5.1.3.2 | MJBJOAOO_03305 | -
hexokinase (D-mannose:ATP) | ATP(4-) + D-mannopyranose → ADP(3-) + hydron + alpha-D-mannose 6-phosphate(2-) | cytosol | 2.7.1.1, 2.7.1.7 | - | -
phosphomannomutase | alpha-D-mannose 1-phosphate(2-) ⇌ alpha-D-mannose 6-phosphate(2-) | cytosol | 5.4.2.8 | MJBJOAOO_03201 | -
mannose 6-phosphate phosphatase | water + alpha-D-mannose 6-phosphate(2-) → D-mannopyranose + hydrogenphosphate | cytosol | - | MJBJOAOO_01802 or MJBJOAOO_02819 or MJBJOAOO_00006 or MJBJOAOO_04724 | -
L-ribulokinase (L-ribulose) | ATP(4-) + L-ribulose → ADP(3-) + hydron + L-ribulose 5-phosphate(2-) | cytosol | 2.7.1.16 | MJBJOAOO_04020 | -
2-dehydro-3-deoxygluconokinase | 2-dehydro-3-deoxy-D-gluconate + ATP(4-) → 2-dehydro-3-deoxy-6-phosphonato-D-gluconate(3-) + ADP(3-) + hydron | cytosol | 2.7.1.178, 2.7.1.45 | MJBJOAOO_00188 | -
fructose-1-phosphate kinase | ATP(4-) + beta-D-fructofuranose 1-phosphate(2-) → ADP(3-) + beta-D-fructofuranose 1,6-bisphosphate(4-) + hydron | cytosol | 2.7.1.56 | MJBJOAOO_01588 | -
L-fuculokinase | ATP(4-) + L-fuculose → ADP(3-) + L-fuculose 1-phosphate(2-) + hydron | cytosol | 2.7.1.51 | MJBJOAOO_00967 | -
N-acetyl-D-mannosamine kinase | N-acetyl-D-mannosamine + ATP(4-) → N-acetyl-D-mannopyranosamine 6-phosphate(2-) + ADP(3-) + hydron | cytosol | 2.7.1.60 | MJBJOAOO_00489 | -
N-acetylmannosamine 6-phosphate epimerase | N-acetyl-D-mannopyranosamine 6-phosphate(2-) ⇌ N-acetyl-D-glucosamine 6-phosphate(2-) | cytosol | 5.1.3.9 | MJBJOAOO_00488 | -
N-acetylglucosamine-6-phosphate deacetylase | N-acetyl-D-glucosamine 6-phosphate(2-) + water → acetate + alpha-D-glucosamine 6-phosphate(1-) | cytosol | 3.5.1.25 | MJBJOAOO_03386 | -
glucosamine-6-phosphate deaminase | alpha-D-glucosamine 6-phosphate(1-) + water → beta-D-fructofuranose 6-phosphate(2-) + ammonium | cytosol | 3.5.99.6 | MJBJOAOO_03385 | -
2-dehydro-3-deoxygalactonokinase | 2-dehydro-3-deoxy-D-galactonate + ATP(4-) → 6-phosphonato-2-dehydro-3-deoxy-D-galactate(3-) + ADP(3-) + hydron | cytosol | 2.7.1.178, 2.7.1.58 | MJBJOAOO_00009 | -
Fructoselysine Kinase | ATP(4-) + fructosyllysine(1+) → ADP(3-) + fructoselysine 6-phosphate(1-) + hydron | cytosol | - | MJBJOAOO_00351 | -
ribose 1-phosphokinase | ATP(4-) + alpha-D-ribose 1-phosphate(2-) → ADP(3-) + hydron + alpha-D-ribose 1,5-bisphosphate(4-) | cytosol | - | - | -
ribose-1,5-bisphosphokinase | ATP(4-) + alpha-D-ribose 1,5-bisphosphate(4-) → ADP(3-) + 5-O-phosphonato-alpha-D-ribofuranosyl diphosphate(5-) | cytosol | 2.7.4.23 | MJBJOAOO_04432 | -
rhamnulokinase | ATP(4-) + L-rhamnulose → ADP(3-) + hydron + L-rhamnulose 1-phosphate(2-) | cytosol | 2.7.1.5 | MJBJOAOO_04636 | -
L-xylulokinase | ATP(4-) + L-xylulose → ADP(3-) + hydron + L-xylulose 5-phosphate(2-) | cytosol | 2.7.1.53 | MJBJOAOO_04020 or MJBJOAOO_00129 | -
6-deoxy-6-sulfofructose kinase | ATP(4-) + 6-deoxy-6-sulfo-D-fructofuranose(1-) → ADP(3-) + hydron + 6-deoxy-6-sulfo-D-fructofuranose 1-phosphate(3-) | cytosol | - | MJBJOAOO_04664 | -
6-deoxy-6-sulfofructose-1-phosphate aldolase | 6-deoxy-6-sulfo-D-fructofuranose 1-phosphate(3-) → glycerone phosphate(2-) + 3-sulfolactaldehyde(1-) | cytosol | - | MJBJOAOO_04666 | -
?-D-ribose 1-methylphosphonate 5-triphosphate synthase | ATP(4-) + methylphosphonate(1-) → adenine + alpha-D-ribose 1-methylphosphonate 5-triphosphate(5-) | cytosol | - | MJBJOAOO_04430 and MJBJOAOO_04426 and MJBJOAOO_04427 and MJBJOAOO_04425 | -
RPnTP hydrolase | water + alpha-D-ribose 1-methylphosphonate 5-triphosphate(5-) → hydron + diphosphate(3-) + alpha-D-ribose 1-methylphosphonate 5-phosphate(3-) | cytosol | - | MJBJOAOO_04431 | -
carbon-phosphorous lyase | alpha-D-ribose 1-methylphosphonate 5-phosphate(3-) → methane + 5-phosphonato-alpha-D-ribose cyclic-1,2-phosphate(3-) | cytosol | - | MJBJOAOO_04428 | -
5-phospho-?-D-ribosyl 1,2-cyclic phosphate phosphodiesterase | water + 5-phosphonato-alpha-D-ribose cyclic-1,2-phosphate(3-) → hydron + alpha-D-ribose 1,5-bisphosphate(4-) | cytosol | - | MJBJOAOO_04434 | -
Allose kinase | aldehydo-D-allose + ATP(4-) → ADP(3-) + D-allose 6-phosphate(2-) + hydron | cytosol | 2.7.1.55 | GAP | -
Allose 6-phosphate isomerase | D-allose 6-phosphate(2-) ⇌ D-psicose 6-phosphate(2-) | cytosol | 5.3.1.6 | GAP | -
arabinose-5-phosphate isomerase | D-ribulose 5-phosphate(2-) ⇌ aldehydo-D-arabinose 5-phosphate(2-) | cytosol | 5.3.1.13 | MJBJOAOO_00508 or MJBJOAOO_01063 | -
L-rhamnose isomerase | L-rhamnopyranose ⇌ L-rhamnulose | cytosol | 5.3.1.14 | MJBJOAOO_04637 | -
L(+)-tartrate dehydratase | L-tartrate(2-) → water + oxaloacetate(2-) | cytosol | 4.2.1.32 | MJBJOAOO_00644 and MJBJOAOO_00645 | -
D-mannonate hydrolyase | D-mannonate → 2-dehydro-3-deoxy-D-gluconate + water | cytosol | 4.2.1.8 | MJBJOAOO_04223 | -
altronate hydrolase | D-altronate → 2-dehydro-3-deoxy-D-gluconate + water | cytosol | 4.2.1.7 | MJBJOAOO_00616 | -
b-galactosidase | water + lactose → alpha-D-galactose + D-glucopyranose | cytosol | 3.2.1.108, 3.2.1.23 | MJBJOAOO_03746 | -
xylose isomerase | D-xylopyranose ⇌ D-xylulose | cytosol | 5.3.1.5 | MJBJOAOO_00144 | -
Phosphoglycolate phosphatase | 2-phosphonatoglycolate(3-) + water → glycolate + hydrogenphosphate | cytosol | 3.1.3.18 | MJBJOAOO_00340 | -
Glycolate oxidase | glycolate + ubiquinone-8 → glyoxylate + ubiquinol-8 | cytosol | - | MJBJOAOO_00727 and MJBJOAOO_00728 and MJBJOAOO_00729 | -
Glycolate oxidase | glycolate + menaquinone-8 → glyoxylate + menaquinol-8 | cytosol | - | MJBJOAOO_00727 and MJBJOAOO_00728 and MJBJOAOO_00729 | -
Glycolate oxidase | 2-demethylmenaquinone-8 + glycolate → 2-demethylmenaquinol-8 + glyoxylate | cytosol | - | MJBJOAOO_00727 and MJBJOAOO_00728 and MJBJOAOO_00729 | -
adenosine hydrolase | adenosine + water → adenine + D-ribofuranose | cytosol | 3.2.2.1, 3.2.2.7, 3.2.2.8 | MJBJOAOO_04054 | -
L-arabinose isomerase | aldehydo-L-arabinose ⇌ L-ribulose | cytosol | 5.3.1.4, 5.3.1.5 | MJBJOAOO_04021 | -
L-fucose isomerase | alpha-L-fucose ⇌ L-fuculose | cytosol | 5.3.1.3 | MJBJOAOO_00968 | -
2-O-alpha-mannosyl-6-phosphate-D-glycerate hydrolase | water + 2-O-(6-phospho-alpha-D-mannosyl)-D-glycerate → D-glycerate + alpha-D-mannose 6-phosphate(2-) | cytosol | 3.2.1.170 | MJBJOAOO_03333 | -
N-acetylmuramate 6-phosphate hydrolase | N-acetyl-beta-muramate 6-phosphate + water → N-acetyl-D-glucosamine 6-phosphate(2-) + (R)-lactate | cytosol | 4.2.1.126 | MJBJOAOO_01358 | -
Cytidine hydrolase | cytidine + water → cytosine + D-ribofuranose | cytosol | 3.2.2.3, 3.2.2.8 | MJBJOAOO_01594 or MJBJOAOO_03408 or MJBJOAOO_04054 | -
Taurine dioxygenase | 2-oxoglutarate(2-) + dioxygen + taurine → ammonioacetaldehyde + carbon dioxide + hydron + sulfite + succinate(2-) | cytosol | 1.14.11.17 | MJBJOAOO_03726 | -
phosphopentomutase 2 (deoxyribose) | 2-deoxy-alpha-D-ribose 1-phosphate(2-) ⇌ 2-deoxy-D-ribofuranose 5-phosphate(2-) | cytosol | 5.4.2.7 | MJBJOAOO_04101 | -
deoxyribose-phosphate aldolase | 2-deoxy-D-ribofuranose 5-phosphate(2-) → acetaldehyde + glyceraldehyde 3-phosphate(2-) | cytosol | 4.1.2.4 | MJBJOAOO_04103 | -
N-Acetylneuraminate lyase | N-acetyl-beta-neuraminate → N-acetyl-D-mannosamine + pyruvate | cytosol | 4.1.3.3 | MJBJOAOO_00486 | -
glucarate dehydratase | D-glucarate(2-) → 5-dehydro-4-deoxy-D-glucarate(2-) + water | cytosol | 4.2.1.40 | MJBJOAOO_00982 or MJBJOAOO_00983 | -
5-dehydro-4-deoxyglucarate aldolase | 5-dehydro-4-deoxy-D-glucarate(2-) → 2-hydroxy-3-oxopropanoate + pyruvate | cytosol | 4.1.2.20 | MJBJOAOO_00581 | -
hydroxypyruvate isomerase | 3-hydroxypyruvate ⇌ 2-hydroxy-3-oxopropanoate | cytosol | 5.3.1.22 | MJBJOAOO_03590 | -
Arbutin 6-phosphate glucohydrolase | arbutin 6-phosphate(2-) + water → D-glucopyranose 6-phosphate(2-) + hydroquinone | cytosol | 3.2.1.86 | MJBJOAOO_00872 or MJBJOAOO_04830 or MJBJOAOO_01055 | -
Phytase (periplasm) | 6 water + myo-inositol hexakisphosphate(12-) → myo-inositol + 6 hydrogenphosphate | periplasm | - | MJBJOAOO_02009 | -
alpha,alpha-trehalase (periplasm) | water + alpha,alpha-trehalose → 2 D-glucopyranose | periplasm | 3.2.1.28 | MJBJOAOO_02272 | -
Lyxose isomerase | L-lyxopyranose → L-xylulose | cytosol | 5.3.1.- | MJBJOAOO_04637 | -
aldose-1-epimerase | beta-D-galactose → alpha-D-galactose | periplasm | 5.1.3.3 | MJBJOAOO_03308 | -
UDPgalactose pyrophosphohydrolase | water + UDP-alpha-D-galactose(2-) → alpha-D-galactose 1-phosphate(2-) + 2 hydron + uridine 5'-monophosphate(2-) | periplasm | 3.6.1.45 | MJBJOAOO_03617 | -
D-galactose 1-phosphatase | alpha-D-galactose 1-phosphate(2-) + water → alpha-D-galactose + hydrogenphosphate | periplasm | 3.1.3.94 | MJBJOAOO_02029 | -
UDP-N-acetyl-D-glucosamine pyrophosphohydrolase (periplasm) | water + UDP-N-acetyl-alpha-D-glucosamine(2-) → N-acetyl-alpha-D-glucosamine 1-phosphate(2-) + 2 hydron + uridine 5'-monophosphate(2-) | periplasm | 3.6.1.45 | MJBJOAOO_03617 | -
N-acetyl-D-glucosamine 1-phosphatase (periplasm) | N-acetyl-alpha-D-glucosamine 1-phosphate(2-) + water → N-acetyl-D-glucosamine + hydrogenphosphate | periplasm | 3.1.3.10 | - | -
UDP-N-acetyl-D-galactosamine pyrophosphohydrolase (periplasm) | water + UDP-N-acetyl-alpha-D-galactosamine(2-) → N-acetyl-alpha-D-galactosamine 1-phosphate(2-) + 2 hydron + uridine 5'-monophosphate(2-) | periplasm | 3.6.1.45 | MJBJOAOO_03617 | -
N-acetyl-D-galactosamine 1-phosphatase (periplasm) | N-acetyl-alpha-D-galactosamine 1-phosphate(2-) + water → N-acetyl-alpha-D-galactosamine + hydrogenphosphate | periplasm | 3.1.3.10 | - | -
UDP-D-glucuronate pyrophosphohydrolase (periplasm) | water + UDP-alpha-D-glucuronate(3-) → 1-phosphonato-alpha-D-glucuronate(3-) + 2 hydron + uridine 5'-monophosphate(2-) | periplasm | - | MJBJOAOO_03617 | -
Glucuronate 1-phosphate phosphatase (periplasm) | 1-phosphonato-alpha-D-glucuronate(3-) + water → D-glucopyranuronate + hydrogenphosphate | periplasm | - | - | -
b-galactosidase | water + lactose → alpha-D-galactose + D-glucopyranose | periplasm | 3.2.1.108, 3.2.1.23 | MJBJOAOO_01623 | -
L-fucose isomerase | D-arabinopyranose ⇌ D-ribulose | cytosol | 5.3.1.3 | MJBJOAOO_00968 | -
ribose 5-phosphate phosphatase | water + D-ribofuranose 5-phosphate(2-) → hydrogenphosphate + D-ribofuranose | periplasm | - | MJBJOAOO_04467 or MJBJOAOO_03714 | -
Uridine hydrolase | water + uridine → D-ribofuranose + uracil | cytosol | 3.2.2.3 | MJBJOAOO_01594 or MJBJOAOO_03408 or MJBJOAOO_04054 | -
galactarate dehydratase | galactarate(2-) → 5-dehydro-4-deoxy-D-glucarate(2-) + water | cytosol | 4.2.1.42 | MJBJOAOO_00579 | -
glycerol 2-phosphate phosphatase (periplasmic) | glycerol 2-phosphate(2-) + water → glycerol + hydrogenphosphate | periplasm | 3.1.3.19 | MJBJOAOO_04467 or MJBJOAOO_03714 | -
UDPglucose pyrophosphohydrolase | water + UDP-alpha-D-glucose(2-) → D-glucopyranose 1-phosphate(2-) + 2 hydron + uridine 5'-monophosphate(2-) | periplasm | 3.6.1.45, 3.6.1.8, 3.6.1.9 | MJBJOAOO_03617 | -
galactonate dehydratase | D-galactonate → 2-dehydro-3-deoxy-D-galactonate + water | cytosol | 4.2.1.140, 4.2.1.6 | MJBJOAOO_00011 | -
2-deoxyglucose-6-phosphatase | 2-deoxy-D-glucopyranose 6-phosphate(2-) + water → 2-deoxy-D-glucopyranose + hydrogenphosphate | cytosol | 3.1.3.68 | MJBJOAOO_04724 or MJBJOAOO_02819 or MJBJOAOO_01476 or MJBJOAOO_03650 | -
6-phospho-beta-glucosidase | 6-phosphonato-beta-D-glucosyl-(1->4)-D-glucose(2-) + water → D-glucopyranose 6-phosphate(2-) + D-glucopyranose | cytosol | - | MJBJOAOO_02826 or MJBJOAOO_01055 or MJBJOAOO_04830 | -
D(-)-tartrate dehydratase | D-tartrate(2-) → water + oxaloacetate(2-) | cytosol | 4.2.1.81 | MJBJOAOO_04404 | -
fructoselysine 3-epimerase | psicosyllysine(1+) ⇌ fructosyllysine(1+) | cytosol | - | MJBJOAOO_00352 | -
cyclic bis(3->5')diguanylate phosphodiesterase | c-di-GMP(2-) + water → pGpG(3-) + hydron | cytosol | - | MJBJOAOO_01285 or MJBJOAOO_02541 or MJBJOAOO_00189 or MJBJOAOO_02364 or MJBJOAOO_03779 | -
Phosphogluconate phosphatase | 6-phosphonatooxy-D-gluconate + water → D-gluconate + hydrogenphosphate | cytosol | - | MJBJOAOO_04836 or MJBJOAOO_01082 | -
glycerol-2-phosphate phosphatase | glycerol 2-phosphate(2-) + water → glycerol + hydrogenphosphate | cytosol | 3.1.3.19 | MJBJOAOO_01206 | -
2-hydroxyethyldisulfide reductase | 2,2'-dithiodiethanol + 2 glutathionate(1-) → glutathione disulfide(2-) + 2 mercaptoethanol | cytosol | - | MJBJOAOO_00710 or MJBJOAOO_01467 | -
phenylhydantoinase | D-5-phenylhydantoin + water → N-carbamoyl-D-phenylglycine | cytosol | - | MJBJOAOO_00900 | -
hydroxyphenylacetyl-CoA thioesterase | 3,4-dihydroxyphenylacetyl-CoA(4-) + water → (3,4-dihydroxyphenyl)acetate + coenzyme A(4-) + hydron | cytosol | - | MJBJOAOO_02448 | -
chito-oligosaccharide mono-deacetylase | diacetylchitobiose-6'-phosphate(2-) + water → acetate + N'-monoacetylchitobiose-6'-phosphate(1-) | cytosol | - | MJBJOAOO_02825 | -
monoacetylchitobiose-6-phosphate hydrolase | water + N'-monoacetylchitobiose-6'-phosphate(1-) → N-acetyl-D-glucosamine 6-phosphate(2-) + 2-ammonio-2-deoxy-D-glucopyranose | cytosol | - | MJBJOAOO_02826 | -
erythrose-4-phosphate phosphatase | D-erythrose 4-phosphate(2-) + water → D-erythrose + hydrogenphosphate | cytosol | - | MJBJOAOO_01802 or MJBJOAOO_01476 or MJBJOAOO_01082 or MJBJOAOO_04724 or MJBJOAOO_02819 | -
Ribulose-5-Phosphate Phosphatase | water + D-ribulose 5-phosphate(2-) → hydrogenphosphate + D-ribulose | cytosol | - | MJBJOAOO_01476 | -
3-phosphohydroxypyruvate phosphatase | 3-phosphonatooxypyruvate(3-) + water → 3-hydroxypyruvate + hydrogenphosphate | cytosol | - | MJBJOAOO_02897 | -
sulfoquinovosidase | water + 3-(alpha-D-6-sulfoquinovosyl)-sn-glycerol(1-) → glycerol + 6-sulfo-alpha-D-quinovose(1-) | cytosol | - | MJBJOAOO_04669 | -
sulfoquinovose isomerase | 6-sulfo-alpha-D-quinovose(1-) → 6-deoxy-6-sulfo-D-fructofuranose(1-) | cytosol | - | MJBJOAOO_04667 | -
D-fructose 1-phosphate phosphatase | beta-D-fructofuranose 1-phosphate(2-) + water → beta-D-fructofuranose + hydrogenphosphate | cytosol | - | MJBJOAOO_01082 or MJBJOAOO_01476 or MJBJOAOO_01802 or MJBJOAOO_00006 | -
D-xylonate dehydratase | D-xylonate ⇌ 2-dehydro-3-deoxy-D-arabinonate + water | cytosol | - | GAP | -
L-rhamnonate dehydratase | L-rhamnonate ⇌ water + 2-dehydro-3-deoxy-L-rhamnonate | cytosol | - | GAP | -

Genes: MJBJOAOO_02702, MJBJOAOO_04020, MJBJOAOO_00145, MJBJOAOO_04794, MJBJOAOO_04615, MJBJOAOO_04101, MJBJOAOO_00508, MJBJOAOO_01063, MJBJOAOO_00727, MJBJOAOO_00728, MJBJOAOO_00729, MJBJOAOO_03385, MJBJOAOO_00120, MJBJOAOO_00690, MJBJOAOO_00696, MJBJOAOO_03604, MJBJOAOO_04258, MJBJOAOO_04637, MJBJOAOO_04022, MJBJOAOO_04327, MJBJOAOO_00126, MJBJOAOO_00644, MJBJOAOO_00645, MJBJOAOO_00581, MJBJOAOO_03306, MJBJOAOO_04223, MJBJOAOO_00616, MJBJOAOO_00615, MJBJOAOO_00188, MJBJOAOO_00144, MJBJOAOO_03201, MJBJOAOO_03305, MJBJOAOO_03746, MJBJOAOO_04281, MJBJOAOO_01802, MJBJOAOO_03388, MJBJOAOO_01197, MJBJOAOO_01201, MJBJOAOO_01199, MJBJOAOO_01200, MJBJOAOO_01198, MJBJOAOO_03704, MJBJOAOO_00971, MJBJOAOO_02530, MJBJOAOO_02318, MJBJOAOO_04638, MJBJOAOO_01066, MJBJOAOO_01666, MJBJOAOO_02785, MJBJOAOO_00575, MJBJOAOO_00568, MJBJOAOO_01662, MJBJOAOO_01661, MJBJOAOO_02602, MJBJOAOO_02573, MJBJOAOO_00340, MJBJOAOO_00156, MJBJOAOO_02275, MJBJOAOO_02273, MJBJOAOO_01369, MJBJOAOO_01370, MJBJOAOO_02274, MJBJOAOO_00010, MJBJOAOO_04054, MJBJOAOO_02059, MJBJOAOO_03386, MJBJOAOO_01082, MJBJOAOO_03374, MJBJOAOO_02396, MJBJOAOO_01588, MJBJOAOO_04329, MJBJOAOO_00128, MJBJOAOO_04328, MJBJOAOO_00127, MJBJOAOO_00134, MJBJOAOO_02998, MJBJOAOO_00689, MJBJOAOO_03877, MJBJOAOO_04021, MJBJOAOO_00106, MJBJOAOO_00095, MJBJOAOO_00968, MJBJOAOO_00967, MJBJOAOO_01029, MJBJOAOO_00970, MJBJOAOO_04453, MJBJOAOO_03756, MJBJOAOO_03740, MJBJOAOO_03738, MJBJOAOO_03743, MJBJOAOO_00854, MJBJOAOO_04592, MJBJOAOO_00489, MJBJOAOO_03742, MJBJOAOO_03759, MJBJOAOO_03741, MJBJOAOO_01472, MJBJOAOO_03333, MJBJOAOO_03582, MJBJOAOO_00488, MJBJOAOO_01358, MJBJOAOO_01594, MJBJOAOO_03408, MJBJOAOO_03758, MJBJOAOO_00590, MJBJOAOO_03726, MJBJOAOO_00486, MJBJOAOO_00982, MJBJOAOO_00983, MJBJOAOO_02462, MJBJOAOO_00009, MJBJOAOO_00872, MJBJOAOO_04830, MJBJOAOO_01055, MJBJOAOO_02450, MJBJOAOO_02009, MJBJOAOO_02997, MJBJOAOO_04103, MJBJOAOO_00195, MJBJOAOO_02272, MJBJOAOO_03638, MJBJOAOO_02884, MJBJOAOO_02377, MJBJOAOO_00351, MJBJOAOO_02379, MJBJOAOO_03308, MJBJOAOO_03617, MJBJOAOO_01623, MJBJOAOO_04467, MJBJOAOO_03714, MJBJOAOO_04432, MJBJOAOO_02376, MJBJOAOO_02819, MJBJOAOO_00006, MJBJOAOO_04724, MJBJOAOO_00129, MJBJOAOO_01476, MJBJOAOO_00353, MJBJOAOO_02029, MJBJOAOO_03765, MJBJOAOO_04636, MJBJOAOO_00579, MJBJOAOO_00855, MJBJOAOO_03757, MJBJOAOO_03307, MJBJOAOO_00011, MJBJOAOO_02380, MJBJOAOO_03590, MJBJOAOO_03650, MJBJOAOO_03968, MJBJOAOO_01930, MJBJOAOO_01931, MJBJOAOO_01160, MJBJOAOO_00591, MJBJOAOO_02826, MJBJOAOO_04404, MJBJOAOO_00352, MJBJOAOO_01408, MJBJOAOO_04182, MJBJOAOO_01285, MJBJOAOO_02541, MJBJOAOO_00189, MJBJOAOO_02364, MJBJOAOO_03779, MJBJOAOO_02446, MJBJOAOO_02438, MJBJOAOO_02445, MJBJOAOO_02436, MJBJOAOO_00857, MJBJOAOO_04836, MJBJOAOO_04667, MJBJOAOO_04666, MJBJOAOO_01206, MJBJOAOO_00710, MJBJOAOO_01467, MJBJOAOO_02708, MJBJOAOO_00900, MJBJOAOO_02448, MJBJOAOO_00459, MJBJOAOO_02825, MJBJOAOO_02496, MJBJOAOO_01518, MJBJOAOO_00927, MJBJOAOO_04664, MJBJOAOO_04665, MJBJOAOO_04428, MJBJOAOO_00229, MJBJOAOO_02897, MJBJOAOO_04669, MJBJOAOO_04430, MJBJOAOO_04426, MJBJOAOO_04427, MJBJOAOO_04425, MJBJOAOO_04431, MJBJOAOO_04434, MJBJOAOO_01407, MJBJOAOO_02443, MJBJOAOO_02440, MJBJOAOO_02444, MJBJOAOO_02441, MJBJOAOO_02442, MJBJOAOO_02449, MJBJOAOO_02447, GAP

Subsystem: Alternate Carbon Metabolism